2702.334 (emmamglass/bacterialvaginosis_interactions): Transport
Organism: Gardnerella vaginalis
63 reactions.
The model file names no subsystems; reactions are grouped by the subsystem or pathway that their identifiers have in BiGG, VMH, KEGG or MetaCyc, so a group may be only a fragment of its pathway.

1. Dicarboxylate/tricarboxylate carrier (oaa:cit) (rxn34518_c)
   Oxaloacetate [extracellular] + Citrate [extracellular] <=> Citrate [cytosol] + Oxaloacetate [cytosol]

2. fatty acid peroxisomal transport via ABC system (rxn09851_c)
   Tetradecenoyl-CoA [extracellular] + H2O [extracellular] + ATP [cytosol] <=> Tetradecenoyl-CoA [cytosol] + ADP [cytosol] + Phosphate [cytosol] + H+ [cytosol]

3. all-trans-Octaprenyl diphosphate (rxn09732_c)
   Farnesylfarnesylgeraniol [extracellular] <=> Farnesylfarnesylgeraniol [cytosol]

4. 5-Methyltetrahydrofolate mitochondrial transport via diffusion (rxn09789_c)
   5-Methyltetrahydrofolate [extracellular] <=> 5-Methyltetrahydrofolate [cytosol]

5. Acyl-[acyl-carrier-protein] transporter, mitochondrial (rxn13157_c)
   hexadecanoyl-acp [extracellular] <=> hexadecanoyl-acp [cytosol]

6. calcium (Ca+2) transport via diffusion (extracellular to periplasm) (rxn08186_c)
   Ca2+ [extracellular] <=> Ca2+ [cytosol]

7. Trans-Rxnavi-26524.Ce.Brachyexp.1-Kestotriose_1-Kestotriose (rxn29535_c)
   1F-beta-D-Fructosylsucrose [extracellular] + H+ [extracellular] <=> 1F-beta-D-Fructosylsucrose [cytosol] + H+ [cytosol]

8. - (rxn32282_c)
   Malonyl-CoA [extracellular] <=> Malonyl-CoA [cytosol]

9. Sulfite Reductase (methylmenaquinone) (rxn13746_c)
   Sulfite [extracellular] + 3 methymenaquinol 7 [extracellular] <=> 3 methylmenaquinone 7 [cytosol] + 3 H2O [cytosol] + H2S [cytosol]

10. Fe (III) Reductase (methylmenaquinone 7: 2H per 2 e-) (rxn13703_c)
   2 fe3 [extracellular] + methymenaquinol 7 [extracellular] <=> 2 Fe2+ [cytosol] + 2 H+ [cytosol] + methylmenaquinone 7 [cytosol]

11. Tetrathionate Reductase (rxn13752_c)
   Tetrathionate [extracellular] + methymenaquinol 7 [extracellular] <=> 2 H2S2O3 [cytosol] + methylmenaquinone 7 [cytosol]

12. Trithionate Reductase (rxn30532_c)
   Trithionate [extracellular] + Ubiquinol-8 [extracellular] <=> Sulfite [cytosol] + H2S2O3 [cytosol] + Ubiquinone-8 [cytosol]

13. sulfate transport exchange via proton symport (rxn10604_c)
   H+ [extracellular] + Sulfite [extracellular] <=> H+ [cytosol] + Sulfite [cytosol]

14. Co(III) Reductase: S. oneidensis (rxn13679_c)
   methymenaquinol 7 [extracellular] + 2 Co3+ [extracellular] <=> 2 H+ [cytosol] + 2 Co2+ [cytosol] + methylmenaquinone 7 [cytosol]

15. Rxnbwi-115367.Ce (rxn05166_c)
   Co2+ [extracellular] + H2O [extracellular] + ATP [cytosol] <=> ADP [cytosol] + Phosphate [cytosol] + H+ [cytosol] + Co2+ [cytosol]

16. dAMP transport via diffusion (extracellular to periplasm) (rxn08303_c)
   dAMP [extracellular] <=> dAMP [cytosol]

17. Intracellular_FADH2_transport (rxn31570_c)
   FADH2 [extracellular] <=> FADH2 [cytosol]

18. catechol transport via diffusion ( periplasm) (rxn12790_c)
   Catechol [extracellular] <=> Catechol [cytosol]

19. sphinganine 1-phosphate endoplasmic reticular transport (rxn13396_c)
   Sphinganine 1-phosphate [extracellular] <=> Sphinganine 1-phosphate [cytosol]

20. 3-methyl-2-oxobutanoate transport, diffusion, mitochondrial (rxn09799_c)
   3-Methyl-2-oxobutanoate [extracellular] <=> 3-Methyl-2-oxobutanoate [cytosol]

21. L-Prolinylglycine transport via diffusion (extracellular to periplasm) (rxn09190_c)
   L-Prolinylglycine [extracellular] <=> L-Prolinylglycine [cytosol]

22. O2 Transport (Diffusion), Nucleus (rxn34543_c)
   O2 [extracellular] <=> O2 [cytosol]

23. Dipeptide transport (ala-his) (rxn30265_c)
   L-ala-L-his [extracellular] <=> L-ala-L-his [cytosol]

24. TRANS-RXN0-417.cp (rxn29171_c)
   fructoselysine [extracellular] <=> fructoselysine [cytosol]

25. Dipeptide transport (met-ala) (rxn30281_c)
   L-met-L-ala [extracellular] <=> L-met-L-ala [cytosol]

26. UDP-N-acetyl-D-glucosamine transport via diffusion (extracellular to periplasm) (rxn09342_c)
   UDP-N-acetylglucosamine [extracellular] <=> UDP-N-acetylglucosamine [cytosol]

27. electrogenic potassium:proton antiport (rxn41398_c)
   2 H+ [extracellular] + K+ [extracellular] <=> 2 H+ [cytosol] + K+ [cytosol]

28. fatty acid peroxisomal transport (rxn09842_c)
   tetracosanoate [extracellular] <=> tetracosanoate [cytosol]

29. Transport of dethiobiotin, mitochondrial (rxn13121_c)
   Dethiobiotin [extracellular] <=> Dethiobiotin [cytosol]

30. 3-Methyl-2-oxopentanoate transport, diffusion, mitochondrial (rxn09798_c)
   3MOP [extracellular] <=> 3MOP [cytosol]

31. TRANS-RXN0-479.cp (rxn29219_c)
   Selenite [extracellular] + H2O [extracellular] + ATP [cytosol] <=> ADP [cytosol] + Phosphate [cytosol] + H+ [cytosol] + Selenite [cytosol]

32. farnesyl diphosphate transport (mitochondrial) (rxn13290_c)
   Farnesyldiphosphate [extracellular] <=> Farnesyldiphosphate [cytosol]

33. manganese transport in via permease (no H+) (rxn08947_c)
   Mn2+ [extracellular] <=> Mn2+ [cytosol]

34. LalaDgluMdapDala (pentapeptide) transport via diffusion (extracellular to periplasm) (rxn08009_c)
   L-alanine-D-glutamate-meso-2,6-diaminoheptanedioate-D-alanine [extracellular] <=> L-alanine-D-glutamate-meso-2,6-diaminoheptanedioate-D-alanine [cytosol]

35. squalene endoplamic reticular transport (rxn09639_c)
   Supraene [extracellular] <=> Supraene [cytosol]

36. Dipeptide transport (ala-leu) (rxn30267_c)
   L-ala-L-leu [extracellular] <=> L-ala-L-leu [cytosol]

37. Mitochondrial thiamine pyrophosphate carrier 1 (rxn13096_c)
   TPP [extracellular] <=> TPP [cytosol]

38. Dipeptide transport (ala-gln) (rxn30269_c)
   L-ala-L-gln [extracellular] <=> L-ala-L-gln [cytosol]

39. Chloride/Proton Antiport (rxn08233_c)
   2 Cl- [extracellular] + H+ [extracellular] <=> H+ [cytosol] + 2 Cl- [cytosol]

40. TRANS-RXN0-480.cp (rxn29220_c)
   Selenocysteine [extracellular] <=> Selenocysteine [cytosol]

41. magnesium (Mg+2) transport in/out via proton antiport (periplasm) (rxn08921_c)
   2 H+ [extracellular] + Mg [extracellular] <=> 2 H+ [cytosol] + Mg [cytosol]

42. D-alanyl-D-alanine (DalaDala) transport via diffusion (extracellular to periplasm) (rxn08099_c)
   Ala-Ala [extracellular] <=> Ala-Ala [cytosol]

43. Acyl-[acyl-carrier-protein] transporter, mitochondrial (rxn13152_c)
   Acetyl-ACP [extracellular] <=> Acetyl-ACP [cytosol]

44. L-Isoleucine Transport In Via Sodium Symport (rxn05241_c)
   L-Isoleucine [extracellular] + Na+ [extracellular] <=> L-Isoleucine [cytosol] + Na+ [cytosol]

45. Atp Phosphohydrolase (Polar-Amino-Acid-Importing) (rxn05151_c), EC 3.6.3.21
   L-Lysine [extracellular] + H2O [extracellular] + ATP [cytosol] => ADP [cytosol] + Phosphate [cytosol] + L-Lysine [cytosol] + H+ [cytosol]

46. sodium independent glutamine/arginine exchange (rxn27379_c)
   L-Arginine [extracellular] + L-Glutamine [extracellular] <=> L-Arginine [cytosol] + L-Glutamine [cytosol]

47. Cotransport of L-phenylalanine and H+ (rxn40745_c)
   2 L-Phenylalanine [extracellular] + 2 H+ [extracellular] <=> 2 L-Phenylalanine [cytosol] + 2 H+ [cytosol]

48. L-threonine  via sodium symport (periplasm) (rxn09306_c)
   L-Threonine [extracellular] + Na+ [extracellular] <=> L-Threonine [cytosol] + Na+ [cytosol]

49. L-asparagine transport via ABC system (periplasm) (rxn08160_c), EC 3.6.3.21
   H2O [extracellular] + ATP [cytosol] + L-Asparagine [extracellular] => ADP [cytosol] + Phosphate [cytosol] + H+ [cytosol] + L-Asparagine [cytosol]

50. Cotransport of L-histidine and H+ (rxn44825_c)
   2 H+ [extracellular] + 2 L-Histidine [extracellular] <=> 2 H+ [cytosol] + 2 L-Histidine [cytosol]

51. Cotransport of L-methionine and H+ (rxn47471_c)
   2 L-Methionine [extracellular] + 2 H+ [extracellular] <=> 2 L-Methionine [cytosol] + 2 H+ [cytosol]

52. Ferric Iron Updtake (Oxidizing), Plasma Membrane (rxn34424_c)
   O2 [extracellular] + 4 H+ [extracellular] + 4 Fe2+ [extracellular] <=> 2 H2O [cytosol] + 4 fe3 [cytosol]

53. Cotransport of L-leucine and H+ (rxn46214_c)
   2 H+ [extracellular] + 2 L-Leucine [extracellular] <=> 2 H+ [cytosol] + 2 L-Leucine [cytosol]

54. Cotransport of L-serine and H+ (rxn42988_c)
   2 L-Serine [extracellular] + 2 H+ [extracellular] <=> 2 L-Serine [cytosol] + 2 H+ [cytosol]

55. Cotransport of L-cysteine and H+ (rxn47074_c)
   2 H+ [extracellular] + 2 L-Cysteine [extracellular] <=> 2 H+ [cytosol] + 2 L-Cysteine [cytosol]

56. Cotransport of L-glycine and H+ (rxn42058_c)
   2 Glycine [extracellular] + 2 H+ [extracellular] <=> 2 Glycine [cytosol] + 2 H+ [cytosol]

57. Trans-Rxnbwi-115637.Ce.Maizeexp.Trp_Trp (rxn05663_c), EC 2.A.3.1.-
   L-Tryptophan [extracellular] + H+ [extracellular] <=> L-Tryptophan [cytosol] + H+ [cytosol]

58. aspartate-glutamate peroxisomal shuttle (rxn09865_c)
   L-Glutamate [extracellular] + L-Aspartate [extracellular] <=> L-Glutamate [cytosol] + L-Aspartate [cytosol]

59. - (rxn32502_c)
   L-Glutamate [extracellular] + L-Proline [extracellular] <=> L-Glutamate [cytosol] + L-Proline [cytosol]

60. L-tyrosine transport via diffusion (extracellular to periplasm) (rxn09339_c)
   L-Tyrosine [extracellular] <=> L-Tyrosine [cytosol]

61. D-Glucose Transport Via Pep:Pyr Pts (rxn05226_c)
   D-Glucose [extracellular] + Phosphoenolpyruvate [cytosol] => Pyruvate [cytosol] + D-glucose-6-phosphate [cytosol]

62. Cotransport of L-alanine and H+ (rxn47859_c)
   2 L-Alanine [extracellular] + 2 H+ [extracellular] <=> 2 L-Alanine [cytosol] + 2 H+ [cytosol]

63. Trans-Rxnbwi-115362.Ce.Maizeexp.Val_Val (rxn05245_c)
   L-Valine [extracellular] <=> L-Valine [cytosol]